JB_bin_5_pep (JianfengLiu1/Biohydrogen_GEMs_iMeta): Membrane Lipid Metabolism
Organism: an organism or community that the file does not name
7 reactions and 1 gene.
The model file names no subsystems; reactions are grouped by the subsystem or pathway that their identifiers have in BiGG, VMH, KEGG or MetaCyc, so a group may be only a fragment of its pathway.

- Acetyl-CoA + Hexanoyl-CoA (n-C6:0CoA) ⇌ 3-Oxooctanoyl-CoA + CoA in the cytosol. Acetyl-CoA C-acyltransferase (hexanoyl-CoA) (r) (EC 2.3.1.9), no gene assigned.
- Acetyl-CoA + ATP + Bicarbonate → ADP + H+ + Malonyl CoA + Phosphate in the cytosol. Acetyl-CoA carboxylase (EC 6.4.1.2), no gene assigned.
- Acyl carrier protein + Malonyl CoA ⇌ CoA + Malonyl-[acyl-carrier protein] in the cytosol. Malonyl-CoA-ACP transacylase (EC 2.3.1.-, 2.3.1.0, 2.3.1.39, 2.3.1.85, 2.3.1.86), encoded by JB_bin_5_GM000396.
- FAD + Tetradecanoyl-CoA (n-C14:0CoA) ⇌ FADH2 + Trans-Tetradec-2-enoyl-CoA in the cytosol. Acyl-CoA dehydrogenase (tetradecanoyl-CoA) (EC 1.3.3.6, 1.3.8.7, 1.3.8.8, 1.3.8.9, 1.3.99.-, 1.3.99.3), no gene assigned.
- Tetradecenoyl-CoA (n-C14:1CoA) ⇌ Trans-Tetradec-2-enoyl-CoA in the cytosol. 3-cis-2-trans-enoyl-CoA isomerase (EC 5.3.3.8), no gene assigned.
- FAD + Palmitoyl-CoA (n-C16:0CoA) ⇌ FADH2 + Trans-Hexadec-2-enoyl-CoA in the cytosol. Acyl-CoA dehydrogenase (hexadecanoyl-CoA) (EC 1.3.3.6, 1.3.8.7, 1.3.8.8, 1.3.8.9, 1.3.99.-, 1.3.99.3), no gene assigned.
- Hexadecenoyl-CoA (n-C16:1CoA) ⇌ Trans-Hexadec-2-enoyl-CoA in the cytosol. 3-cis-2-trans-enoyl-CoA isomerase (EC 5.3.3.8), no gene assigned.